AGORA 1.03 Dialister invisus DSM 15470: Pyrimidine synthesis
Organism: Dialister invisus DSM 15470
14 reactions and 18 genes.

1. Carbamoyl-Phosphate Synthase (Glutamine-Hydrolysing), EC 6.3.5.5
   2 ATP + L-glutamine + Water + Bicarbonate → 2 ADP + Carbamoyl phosphate + L-glutamate(1-) + 2 proton + hydrogenphosphate  (cytosol)
   Genes: 592028.3.peg.17 or 592028.3.peg.18

2. aspartate carbamoyltransferase, EC 2.1.3.2
   L-aspartate(1-) + Carbamoyl phosphate → N-Carbamoyl-L-aspartate + proton + hydrogenphosphate  (cytosol)
   Genes: 592028.3.peg.15

3. Dihydroorotase, EC 3.5.2.3
   (S)-dihydroorotate + Water ⇌ N-Carbamoyl-L-aspartate + proton  (cytosol)
   Genes: 592028.3.peg.16

4. CTP Synthase (Glutamine), EC 6.3.4.2
   ATP + L-glutamine + Water + UTP → ADP + CTP + L-glutamate(1-) + 2 proton + hydrogenphosphate  (cytosol)
   Genes: 592028.3.peg.1488

5. dihydoorotic acid dehydrogenase (quinone8)
   (S)-dihydroorotate + Ubiquinone-8 → Orotate + Ubiquinol-8  (cytosol)
   Genes: 592028.3.peg.19 or 592028.3.peg.20

6. Orotidine-5-phosphate pyrophosphate phosphoribosyltransferase
   Orotate + 5-Phospho-alpha-D-ribose 1-diphosphate → Orotidine 5-phosphate + Diphosphate  (cytosol)
   Genes: 592028.3.peg.710

7. Orotidine-5-Phosphate Decarboxylase, EC 4.1.1.23
   proton + Orotidine 5-phosphate → carbon dioxide + UMP  (cytosol)
   Genes: 592028.3.peg.711

8. dihydroorotic acid (menaquinone-8)
   (S)-dihydroorotate + Menaquinone 8 → Menaquinol 8 + Orotate  (cytosol)
   Genes: 592028.3.peg.19 or 592028.3.peg.20

9. thymidine kinase GTPThymidine
   GTP + Thymidine → dTMP + GDP + proton  (cytosol)

10. Uridine Kinase (ATP:Uridine), EC 2.7.1.213, 2.7.1.48
   ATP + Uridine → ADP + proton + UMP  (cytosol)
   Genes: g.2571.peg.1168

11. uridine kinase (GTP:Uridine), EC 2.7.1.48
   GTP + Uridine → GDP + proton + UMP  (cytosol)
   Genes: g.2571.peg.1168

12. Urik3, EC 2.7.1.48
   ITP(3-) + Uridine → proton + IDP(3-) + UMP  (cytosol)
   Genes: g.2571.peg.1168

13. uridine kinase (dTTP:Uridine)
   dTTP + Uridine → dTDP + proton + UMP  (cytosol)

14. yUMP synthetase
   alpha-D-Ribose 5-phosphate + uracil ⇌ Water + Pseudouridine 5-phosphate  (cytosol)
   Genes: (g.2571.peg.1473 and (g.2571.peg.1293 or g.2571.peg.1132)) or unknown genes and g.2571.peg.1630 and g.2571.peg.1783 and g.2571.peg.1304 and (g.2571.peg.1528 or g.2571.peg.513))

Genes: 592028.3.peg.15, 592028.3.peg.17, 592028.3.peg.18, 592028.3.peg.1488, 592028.3.peg.19, 592028.3.peg.20, 592028.3.peg.16, 592028.3.peg.711, 592028.3.peg.710, g.2571.peg.1168, g.2571.peg.1473, g.2571.peg.1293, g.2571.peg.1132, g.2571.peg.1630, g.2571.peg.1783, g.2571.peg.1304, g.2571.peg.1528, g.2571.peg.513